A KEGG organism pathway
Organism: Acidihalobacter aeolianus (Prokaryotes > Bacteria > other Gammaproteobacteria > Acidihalobacter) (part 1 of 7)
Genes are placed on KEGG's reference pathway by orthology. The organism may not use every step.

## Reaction sequence 1
(1) Acetyl-[acyl-carrier protein] + Malonyl-[acyl-carrier protein] <=> Acetoacetyl-[acp]. Acetyl-[acyl-carrier protein] + Malonyl-[acyl-carrier protein] <=> Acetoacetyl-[acp] + CO2 + Acyl-carrier protein (R04355, EC 2.3.1.179, 2.3.1.41). Catalysed by 3-oxoacyl-[acyl-carrier-protein] synthase I: BJI67_01065, BJI67_03100; 3-oxoacyl-[acyl-carrier-protein] synthase II: BJI67_07675.
(2) Acetoacetyl-[acp] <=> (3R)-3-Hydroxybutanoyl-[acyl-carrier protein]. (3R)-3-Hydroxybutanoyl-[acyl-carrier protein] + NADP+ <=> Acetoacetyl-[acp] + NADPH + H+ (R04533, EC 1.1.1.100). Catalysed by 3-oxoacyl-[acyl-carrier protein] reductase: BJI67_01870, BJI67_05095, fabG (BJI67_07665).
(3) (3R)-3-Hydroxybutanoyl-[acyl-carrier protein] <=> But-2-enoyl-[acyl-carrier protein]. (3R)-3-Hydroxybutanoyl-[acyl-carrier protein] <=> But-2-enoyl-[acyl-carrier protein] + H2O (R04428, EC 4.2.1.59). Catalysed by 3-hydroxyacyl-[acyl-carrier protein] dehydratase / trans-2-decenoyl-[acyl-carrier protein] isomerase: BJI67_03095; 3-hydroxyacyl-[acyl-carrier-protein] dehydratase: BJI67_06345.
(4) But-2-enoyl-[acyl-carrier protein] <=> Butyryl-[acp]. Butyryl-[acp] + NAD+ <=> But-2-enoyl-[acyl-carrier protein] + NADH + H+ (R04429, EC 1.3.1.9). Catalysed by enoyl-[acyl-carrier protein] reductase I: BJI67_09975. Alternatively: Butyryl-[acp] + NADP+ <=> But-2-enoyl-[acyl-carrier protein] + NADPH + H+ (R04430, EC 1.3.1.10). Catalysed by enoyl-[acyl-carrier protein] reductase I: BJI67_09975.
(5) Butyryl-[acp] + Malonyl-[acyl-carrier protein] <=> 3-Oxohexanoyl-[acp]. Butyryl-[acp] + Malonyl-[acyl-carrier protein] <=> 3-Oxohexanoyl-[acp] + CO2 + Acyl-carrier protein (R04952, EC 2.3.1.179, 2.3.1.41). Catalysed by 3-oxoacyl-[acyl-carrier-protein] synthase I: BJI67_01065, BJI67_03100; 3-oxoacyl-[acyl-carrier-protein] synthase II: BJI67_07675.
(6) 3-Oxohexanoyl-[acp] <=> (3R)-3-Hydroxyhexanoyl-[acyl-carrier protein]. (3R)-3-Hydroxyhexanoyl-[acyl-carrier protein] + NADP+ <=> 3-Oxohexanoyl-[acp] + NADPH + H+ (R04953, EC 1.1.1.100). Catalysed by 3-oxoacyl-[acyl-carrier protein] reductase: BJI67_01870, BJI67_05095, fabG.
(7) (3R)-3-Hydroxyhexanoyl-[acyl-carrier protein] <=> trans-Hex-2-enoyl-[acp]. (3R)-3-Hydroxyhexanoyl-[acyl-carrier protein] <=> trans-Hex-2-enoyl-[acp] + H2O (R04954, EC 4.2.1.59). Catalysed by 3-hydroxyacyl-[acyl-carrier protein] dehydratase / trans-2-decenoyl-[acyl-carrier protein] isomerase: BJI67_03095; 3-hydroxyacyl-[acyl-carrier-protein] dehydratase: BJI67_06345.
(8) trans-Hex-2-enoyl-[acp] <=> Hexanoyl-[acp]. Hexanoyl-[acp] + NAD+ <=> trans-Hex-2-enoyl-[acp] + NADH + H+ (R04955, EC 1.3.1.9). Catalysed by enoyl-[acyl-carrier protein] reductase I: BJI67_09975. Alternatively: Hexanoyl-[acp] + NADP+ <=> trans-Hex-2-enoyl-[acp] + NADPH + H+ (R04956, EC 1.3.1.10). Catalysed by enoyl-[acyl-carrier protein] reductase I: BJI67_09975.
(9) Hexanoyl-[acp] + Malonyl-[acyl-carrier protein] <=> 3-Oxooctanoyl-[acp]. Hexanoyl-[acp] + Malonyl-[acyl-carrier protein] <=> 3-Oxooctanoyl-[acp] + CO2 + Acyl-carrier protein (R04957, EC 2.3.1.179, 2.3.1.41). Catalysed by 3-oxoacyl-[acyl-carrier-protein] synthase I: BJI67_01065, BJI67_03100; 3-oxoacyl-[acyl-carrier-protein] synthase II: BJI67_07675.
(10) 3-Oxooctanoyl-[acp] <=> (3R)-3-Hydroxyoctanoyl-[acyl-carrier protein]. (3R)-3-Hydroxyoctanoyl-[acyl-carrier protein] + NADP+ <=> 3-Oxooctanoyl-[acp] + NADPH + H+ (R04536, EC 1.1.1.100). Catalysed by 3-oxoacyl-[acyl-carrier protein] reductase: BJI67_01870, BJI67_05095, fabG.
(11) (3R)-3-Hydroxyoctanoyl-[acyl-carrier protein] <=> trans-Oct-2-enoyl-[acp]. (3R)-3-Hydroxyoctanoyl-[acyl-carrier protein] <=> trans-Oct-2-enoyl-[acp] + H2O (R04537, EC 4.2.1.59). Catalysed by 3-hydroxyacyl-[acyl-carrier protein] dehydratase / trans-2-decenoyl-[acyl-carrier protein] isomerase: BJI67_03095; 3-hydroxyacyl-[acyl-carrier-protein] dehydratase: BJI67_06345.
(12) trans-Oct-2-enoyl-[acp] <=> Octanoyl-[acp]. Octanoyl-[acp] + NAD+ <=> trans-Oct-2-enoyl-[acp] + NADH + H+ (R04958, EC 1.3.1.9). Catalysed by enoyl-[acyl-carrier protein] reductase I: BJI67_09975. Alternatively: Octanoyl-[acp] + NADP+ <=> trans-Oct-2-enoyl-[acp] + NADPH + H+ (R04959, EC 1.3.1.10). Catalysed by enoyl-[acyl-carrier protein] reductase I: BJI67_09975.
(13) Octanoyl-[acp] + Malonyl-[acyl-carrier protein] <=> 3-Oxodecanoyl-[acp]. Octanoyl-[acp] + Malonyl-[acyl-carrier protein] <=> 3-Oxodecanoyl-[acp] + CO2 + Acyl-carrier protein (R04960, EC 2.3.1.179, 2.3.1.41). Catalysed by 3-oxoacyl-[acyl-carrier-protein] synthase I: BJI67_01065, BJI67_03100; 3-oxoacyl-[acyl-carrier-protein] synthase II: BJI67_07675.
(14) 3-Oxodecanoyl-[acp] <=> (3R)-3-Hydroxydecanoyl-[acyl-carrier protein]. (3R)-3-Hydroxydecanoyl-[acyl-carrier protein] + NADP+ <=> 3-Oxodecanoyl-[acp] + NADPH (R04534, EC 1.1.1.100). Catalysed by 3-oxoacyl-[acyl-carrier protein] reductase: BJI67_01870, BJI67_05095, fabG.
(15) (3R)-3-Hydroxydecanoyl-[acyl-carrier protein] <=> trans-Dec-2-enoyl-[acp]. (3R)-3-Hydroxydecanoyl-[acyl-carrier protein] <=> trans-Dec-2-enoyl-[acp] + H2O (R04535, EC 4.2.1.59). Catalysed by 3-hydroxyacyl-[acyl-carrier protein] dehydratase / trans-2-decenoyl-[acyl-carrier protein] isomerase: BJI67_03095; 3-hydroxyacyl-[acyl-carrier-protein] dehydratase: BJI67_06345.
(16) trans-Dec-2-enoyl-[acp] <=> Decanoyl-[acp]. Decanoyl-[acp] + NAD+ <=> trans-Dec-2-enoyl-[acp] + NADH + H+ (R04961, EC 1.3.1.9). Catalysed by enoyl-[acyl-carrier protein] reductase I: BJI67_09975. Alternatively: Decanoyl-[acp] + NADP+ <=> trans-Dec-2-enoyl-[acp] + NADPH + H+ (R04962, EC 1.3.1.10). Catalysed by enoyl-[acyl-carrier protein] reductase I: BJI67_09975.
(17) Decanoyl-[acp] + Malonyl-[acyl-carrier protein] <=> 3-Oxododecanoyl-[acp]. Decanoyl-[acp] + Malonyl-[acyl-carrier protein] <=> 3-Oxododecanoyl-[acp] + CO2 + Acyl-carrier protein (R04963, EC 2.3.1.179, 2.3.1.41). Catalysed by 3-oxoacyl-[acyl-carrier-protein] synthase I: BJI67_01065, BJI67_03100; 3-oxoacyl-[acyl-carrier-protein] synthase II: BJI67_07675.
(18) 3-Oxododecanoyl-[acp] <=> (3R)-3-Hydroxydodecanoyl-[acyl-carrier protein]. (3R)-3-Hydroxydodecanoyl-[acyl-carrier protein] + NADP+ <=> 3-Oxododecanoyl-[acp] + NADPH + H+ (R04964, EC 1.1.1.100). Catalysed by 3-oxoacyl-[acyl-carrier protein] reductase: BJI67_01870, BJI67_05095, fabG.
(19) (3R)-3-Hydroxydodecanoyl-[acyl-carrier protein] <=> trans-Dodec-2-enoyl-[acp]. (3R)-3-Hydroxydodecanoyl-[acyl-carrier protein] <=> trans-Dodec-2-enoyl-[acp] + H2O (R04965, EC 4.2.1.59). Catalysed by 3-hydroxyacyl-[acyl-carrier protein] dehydratase / trans-2-decenoyl-[acyl-carrier protein] isomerase: BJI67_03095; 3-hydroxyacyl-[acyl-carrier-protein] dehydratase: BJI67_06345.
(20) trans-Dodec-2-enoyl-[acp] <=> Dodecanoyl-[acyl-carrier protein]. Dodecanoyl-[acyl-carrier protein] + NAD+ <=> trans-Dodec-2-enoyl-[acp] + NADH + H+ (R04724, EC 1.3.1.9). Catalysed by enoyl-[acyl-carrier protein] reductase I: BJI67_09975. Alternatively: Dodecanoyl-[acyl-carrier protein] + NADP+ <=> trans-Dodec-2-enoyl-[acp] + NADPH + H+ (R04725, EC 1.3.1.10). Catalysed by enoyl-[acyl-carrier protein] reductase I: BJI67_09975.
(21) Dodecanoyl-[acyl-carrier protein] + Malonyl-[acyl-carrier protein] <=> 3-Oxotetradecanoyl-[acp]. Dodecanoyl-[acyl-carrier protein] + Malonyl-[acyl-carrier protein] <=> 3-Oxotetradecanoyl-[acp] + CO2 + Acyl-carrier protein (R04726, EC 2.3.1.179, 2.3.1.41). Catalysed by 3-oxoacyl-[acyl-carrier-protein] synthase I: BJI67_01065, BJI67_03100; 3-oxoacyl-[acyl-carrier-protein] synthase II: BJI67_07675.
(22) 3-Oxotetradecanoyl-[acp] <=> (3R)-3-Hydroxytetradecanoyl-[acyl-carrier protein]. (3R)-3-Hydroxytetradecanoyl-[acyl-carrier protein] + NADP+ <=> 3-Oxotetradecanoyl-[acp] + NADPH + H+ (R04566, EC 1.1.1.100). Catalysed by 3-oxoacyl-[acyl-carrier protein] reductase: BJI67_01870, BJI67_05095, fabG.
(23) (3R)-3-Hydroxytetradecanoyl-[acyl-carrier protein] <=> trans-Tetradec-2-enoyl-[acp]. (3R)-3-Hydroxytetradecanoyl-[acyl-carrier protein] <=> trans-Tetradec-2-enoyl-[acp] + H2O (R04568, EC 4.2.1.59). Catalysed by 3-hydroxyacyl-[acyl-carrier protein] dehydratase / trans-2-decenoyl-[acyl-carrier protein] isomerase: BJI67_03095; 3-hydroxyacyl-[acyl-carrier-protein] dehydratase: BJI67_06345.
(24) trans-Tetradec-2-enoyl-[acp] <=> Tetradecanoyl-[acp]. Tetradecanoyl-[acp] + NAD+ <=> trans-Tetradec-2-enoyl-[acp] + NADH + H+ (R04966, EC 1.3.1.9). Catalysed by enoyl-[acyl-carrier protein] reductase I: BJI67_09975. Alternatively: Tetradecanoyl-[acp] + NADP+ <=> trans-Tetradec-2-enoyl-[acp] + NADPH + H+ (R04967, EC 1.3.1.10). Catalysed by enoyl-[acyl-carrier protein] reductase I: BJI67_09975.
(25) Tetradecanoyl-[acp] + Malonyl-[acyl-carrier protein] <=> 3-Oxohexadecanoyl-[acp]. Tetradecanoyl-[acp] + Malonyl-[acyl-carrier protein] <=> 3-Oxohexadecanoyl-[acp] + CO2 + Acyl-carrier protein (R04968, EC 2.3.1.179, 2.3.1.41). Catalysed by 3-oxoacyl-[acyl-carrier-protein] synthase I: BJI67_01065, BJI67_03100; 3-oxoacyl-[acyl-carrier-protein] synthase II: BJI67_07675.
(26) 3-Oxohexadecanoyl-[acp] <=> (3R)-3-Hydroxypalmitoyl-[acyl-carrier protein]. (3R)-3-Hydroxypalmitoyl-[acyl-carrier protein] + NADP+ <=> 3-Oxohexadecanoyl-[acp] + NADPH + H+ (R04543, EC 1.1.1.100). Catalysed by 3-oxoacyl-[acyl-carrier protein] reductase: BJI67_01870, BJI67_05095, fabG.
(27) (3R)-3-Hydroxypalmitoyl-[acyl-carrier protein] <=> trans-Hexadec-2-enoyl-[acp]. (3R)-3-Hydroxypalmitoyl-[acyl-carrier protein] <=> trans-Hexadec-2-enoyl-[acp] + H2O (R04544, EC 4.2.1.59). Catalysed by 3-hydroxyacyl-[acyl-carrier protein] dehydratase / trans-2-decenoyl-[acyl-carrier protein] isomerase: BJI67_03095; 3-hydroxyacyl-[acyl-carrier-protein] dehydratase: BJI67_06345.
(28) trans-Hexadec-2-enoyl-[acp] <=> Hexadecanoyl-[acp]. Hexadecanoyl-[acp] + NAD+ <=> trans-Hexadec-2-enoyl-[acp] + NADH + H+ (R04969, EC 1.3.1.9). Catalysed by enoyl-[acyl-carrier protein] reductase I: BJI67_09975. Alternatively: Hexadecanoyl-[acp] + NADP+ <=> trans-Hexadec-2-enoyl-[acp] + NADPH + H+ (R04970, EC 1.3.1.10). Catalysed by enoyl-[acyl-carrier protein] reductase I: BJI67_09975.

## Reaction sequence 2 (genes listed for only part of it)
(1) CO2 + D-Ribulose 1,5-bisphosphate <=> 3-Phospho-D-glycerate. D-Ribulose 1,5-bisphosphate + CO2 + H2O <=> 2 3-Phospho-D-glycerate (R00024, EC 4.1.1.39). Catalysed by ribulose-bisphosphate carboxylase large chain: BJI67_02455, BJI67_14315; ribulose-bisphosphate carboxylase small chain: BJI67_14310.
(2) 3-Phospho-D-glycerate <=> 3-Phospho-D-glyceroyl phosphate. ATP + 3-Phospho-D-glycerate <=> ADP + 3-Phospho-D-glyceroyl phosphate (R01512, EC 2.7.2.3). Catalysed by phosphoglycerate kinase: BJI67_14355.
(3) 3-Phospho-D-glyceroyl phosphate <=> D-Glyceraldehyde 3-phosphate. D-Glyceraldehyde 3-phosphate + Orthophosphate + NAD+ <=> 3-Phospho-D-glyceroyl phosphate + NADH + H+ (R01061, EC 1.2.1.12). Catalysed by glyceraldehyde 3-phosphate dehydrogenase (phosphorylating): BJI67_07025, BJI67_14360.
(4) D-Glyceraldehyde 3-phosphate <=> Glycerone phosphate (R01015, EC 5.3.1.1). Catalysed by triosephosphate isomerase (TIM): BJI67_09840.
(5) D-Glyceraldehyde 3-phosphate + Glycerone phosphate <=> D-Fructose 1,6-bisphosphate. D-Fructose 1,6-bisphosphate <=> Glycerone phosphate + D-Glyceraldehyde 3-phosphate (R01068, EC 4.1.2.13). Catalysed by fructose-bisphosphate aldolase, class II: BJI67_14345; fructose-bisphosphate aldolase / 6-deoxy-5-ketofructose 1-phosphate synthase: BJI67_06825.
(6) D-Fructose 1,6-bisphosphate <=> D-Fructose 6-phosphate. D-Fructose 1,6-bisphosphate + H2O <=> D-Fructose 6-phosphate + Orthophosphate (R00762, EC 3.1.3.11). Catalysed by fructose-1,6-bisphosphatase I: BJI67_00750.
(7) D-Fructose 6-phosphate + D-Glyceraldehyde 3-phosphate <=> D-Erythrose 4-phosphate + D-Xylulose 5-phosphate (R01067, EC 2.2.1.1). Catalysed by transketolase: BJI67_14365.
(8) D-Erythrose 4-phosphate + Glycerone phosphate <=> Sedoheptulose 1,7-bisphosphate. Sedoheptulose 1,7-bisphosphate <=> Glycerone phosphate + D-Erythrose 4-phosphate (R01829, EC 4.1.2.13). Catalysed by fructose-bisphosphate aldolase, class II: BJI67_14345.
(9) From the product of step 7: D-Erythrose 4-phosphate + D-Fructose 6-phosphate <=> Sedoheptulose 7-phosphate + D-Glyceraldehyde 3-phosphate. Sedoheptulose 7-phosphate + D-Glyceraldehyde 3-phosphate <=> D-Erythrose 4-phosphate + D-Fructose 6-phosphate (R08575, EC 2.2.1.2). Catalysed by transaldolase: BJI67_04335.
(10) From the product of step 8: Sedoheptulose 1,7-bisphosphate <=> Sedoheptulose 7-phosphate. Reaction R01845. No gene is listed for this step.
(11) Sedoheptulose 7-phosphate + D-Glyceraldehyde 3-phosphate <=> D-Ribose 5-phosphate + D-Xylulose 5-phosphate (R01641, EC 2.2.1.1). Catalysed by transketolase: BJI67_14365.
(12) D-Ribose 5-phosphate <=> D-Ribulose 5-phosphate (R01056, EC 5.3.1.6). Catalysed by ribose 5-phosphate isomerase A: BJI67_14100.
(13) From the product of step 11: D-Xylulose 5-phosphate <=> D-Ribulose 5-phosphate. D-Ribulose 5-phosphate <=> D-Xylulose 5-phosphate (R01529, EC 5.1.3.1). Catalysed by ribulose-phosphate 3-epimerase: BJI67_14195.
(14) D-Ribulose 5-phosphate <=> D-Ribulose 1,5-bisphosphate. ATP + D-Ribulose 5-phosphate <=> ADP + D-Ribulose 1,5-bisphosphate (R01523, EC 2.7.1.19). Catalysed by phosphoribulokinase: BJI67_01280.

## Reaction sequence 3 (genes listed for only part of it)
(1) GTP <=> Formamidopyrimidine nucleoside triphosphate. GTP + H2O <=> Formamidopyrimidine nucleoside triphosphate (R00428, EC 3.5.4.16). Catalysed by GTP cyclohydrolase IA: BJI67_07785; GTP cyclohydrolase IB: BJI67_10965.
(2) Formamidopyrimidine nucleoside triphosphate <=> 2,5-Diaminopyrimidine nucleoside triphosphate. Formamidopyrimidine nucleoside triphosphate + H2O <=> 2,5-Diaminopyrimidine nucleoside triphosphate + Formate (R05046, EC 3.5.4.16). Catalysed by GTP cyclohydrolase IA: BJI67_07785; GTP cyclohydrolase IB: BJI67_10965.
(3) 2,5-Diaminopyrimidine nucleoside triphosphate <=> 2,5-Diamino-6-(5'-triphosphoryl-3',4'-trihydroxy-2'-oxopentyl)-amino-4-oxopyrimidine (R05048, EC 3.5.4.16). Catalysed by GTP cyclohydrolase IA: BJI67_07785; GTP cyclohydrolase IB: BJI67_10965.
(4) 2,5-Diamino-6-(5'-triphosphoryl-3',4'-trihydroxy-2'-oxopentyl)-amino-4-oxopyrimidine <=> 7,8-Dihydroneopterin 3'-triphosphate. 7,8-Dihydroneopterin 3'-triphosphate + H2O <=> 2,5-Diamino-6-(5'-triphosphoryl-3',4'-trihydroxy-2'-oxopentyl)-amino-4-oxopyrimidine (R04639, EC 3.5.4.16). Catalysed by GTP cyclohydrolase IA: BJI67_07785; GTP cyclohydrolase IB: BJI67_10965.
(5) 7,8-Dihydroneopterin 3'-triphosphate <=> Dihydroneopterin phosphate. 7,8-Dihydroneopterin 3'-triphosphate + H2O <=> Dihydroneopterin phosphate + Diphosphate (R04638, EC 3.6.1.67). Catalysed by dihydroneopterin triphosphate diphosphatase: BJI67_13095.
(6) Dihydroneopterin phosphate <=> 7,8-Dihydroneopterin. Reaction R04621. No gene is listed for this step.
(7) 7,8-Dihydroneopterin <=> 6-(Hydroxymethyl)-7,8-dihydropterin. 7,8-Dihydroneopterin <=> Glycolaldehyde + 6-(Hydroxymethyl)-7,8-dihydropterin (R03504, EC 4.1.2.25). Catalysed by 7,8-dihydroneopterin aldolase/epimerase/oxygenase: BJI67_02785.
(8) 6-(Hydroxymethyl)-7,8-dihydropterin <=> 6-Hydroxymethyl-7,8-dihydropterin diphosphate. ATP + 6-(Hydroxymethyl)-7,8-dihydropterin <=> AMP + 6-Hydroxymethyl-7,8-dihydropterin diphosphate (R03503, EC 2.7.6.3). Catalysed by 2-amino-4-hydroxy-6-hydroxymethyldihydropteridine diphosphokinase: BJI67_02795, BJI67_05425.
(9) From the product of step 7: 6-(Hydroxymethyl)-7,8-dihydropterin <=> Dihydropteroate. 6-(Hydroxymethyl)-7,8-dihydropterin + 4-Aminobenzoate <=> Dihydropteroate + H2O (R03066, EC 2.5.1.15). Catalysed by dihydropteroate synthase: BJI67_09850.
(10) From the product of step 8: 6-Hydroxymethyl-7,8-dihydropterin diphosphate <=> Dihydropteroate. 6-Hydroxymethyl-7,8-dihydropterin diphosphate + 4-Aminobenzoate <=> Diphosphate + Dihydropteroate (R03067, EC 2.5.1.15). Catalysed by dihydropteroate synthase: BJI67_09850.
(11) Dihydropteroate <=> Dihydrofolate. ATP + Dihydropteroate + L-Glutamate <=> ADP + Orthophosphate + Dihydrofolate (R02237, EC 6.3.2.12, 6.3.2.17). Catalysed by dihydrofolate synthase / folylpolyglutamate synthase: BJI67_10120.
(12) Dihydrofolate <=> Tetrahydrofolate. Tetrahydrofolate + NAD+ <=> Dihydrofolate + NADH + H+ (R00936, EC 1.5.1.3). Catalysed by dihydrofolate reductase: BJI67_03830; dihydromonapterin reductase / dihydrofolate reductase: BJI67_02800. Alternatively: Tetrahydrofolate + NADP+ <=> Dihydrofolate + NADPH + H+ (R00939, EC 1.5.1.3). Catalysed by dihydrofolate reductase: BJI67_03830; dihydromonapterin reductase / dihydrofolate reductase: BJI67_02800.

## Reaction sequence 4
(1) 5-Phospho-alpha-D-ribose 1-diphosphate + L-Glutamine <=> 5-Phosphoribosylamine. 5-Phosphoribosylamine + Diphosphate + L-Glutamate <=> L-Glutamine + 5-Phospho-alpha-D-ribose 1-diphosphate + H2O (R01072, EC 2.4.2.14). Catalysed by amidophosphoribosyltransferase: BJI67_10105.
(2) 5-Phosphoribosylamine <=> 5'-Phosphoribosylglycinamide. ATP + 5-Phosphoribosylamine + Glycine <=> ADP + Orthophosphate + 5'-Phosphoribosylglycinamide (R04144, EC 6.3.4.13). Catalysed by phosphoribosylamine---glycine ligase: BJI67_02880.
(3) 5'-Phosphoribosylglycinamide <=> 5'-Phosphoribosyl-N-formylglycinamide. 10-Formyltetrahydrofolate + 5'-Phosphoribosylglycinamide <=> Tetrahydrofolate + 5'-Phosphoribosyl-N-formylglycinamide (R04325, EC 2.1.2.2). Catalysed by phosphoribosylglycinamide formyltransferase 1: BJI67_11095. Alternatively: Formate + ATP + 5'-Phosphoribosylglycinamide <=> ADP + Orthophosphate + 5'-Phosphoribosyl-N-formylglycinamide (R06974, EC 6.3.1.21). Catalysed by phosphoribosylglycinamide formyltransferase 2: BJI67_05530.
(4) 5'-Phosphoribosyl-N-formylglycinamide <=> 2-(Formamido)-N1-(5'-phosphoribosyl)acetamidine. ATP + 5'-Phosphoribosyl-N-formylglycinamide + L-Glutamine + H2O <=> ADP + Orthophosphate + 2-(Formamido)-N1-(5'-phosphoribosyl)acetamidine + L-Glutamate (R04463, EC 6.3.5.3). Catalysed by phosphoribosylformylglycinamidine synthase: BJI67_06635.
(5) 2-(Formamido)-N1-(5'-phosphoribosyl)acetamidine <=> Aminoimidazole ribotide. ATP + 2-(Formamido)-N1-(5'-phosphoribosyl)acetamidine <=> ADP + Orthophosphate + Aminoimidazole ribotide (R04208, EC 6.3.3.1). Catalysed by phosphoribosylformylglycinamidine cyclo-ligase: BJI67_11090.
(6) Aminoimidazole ribotide <=> 5-Carboxyamino-1-(5-phospho-D-ribosyl)imidazole. ATP + Aminoimidazole ribotide + HCO3- <=> ADP + Orthophosphate + 5-Carboxyamino-1-(5-phospho-D-ribosyl)imidazole (R07404, EC 6.3.4.18). Catalysed by 5-(carboxyamino)imidazole ribonucleotide synthase: BJI67_14325.
(7) 5-Carboxyamino-1-(5-phospho-D-ribosyl)imidazole <=> 1-(5-Phospho-D-ribosyl)-5-amino-4-imidazolecarboxylate (R07405, EC 5.4.99.18). Catalysed by 5-(carboxyamino)imidazole ribonucleotide mutase: BJI67_14330.
(8) 1-(5-Phospho-D-ribosyl)-5-amino-4-imidazolecarboxylate <=> 1-(5'-Phosphoribosyl)-5-amino-4-(N-succinocarboxamide)-imidazole. ATP + 1-(5-Phospho-D-ribosyl)-5-amino-4-imidazolecarboxylate + L-Aspartate <=> ADP + Orthophosphate + 1-(5'-Phosphoribosyl)-5-amino-4-(N-succinocarboxamide)-imidazole (R04591, EC 6.3.2.6). Catalysed by phosphoribosylaminoimidazole-succinocarboxamide synthase: BJI67_14335.
(9) 1-(5'-Phosphoribosyl)-5-amino-4-(N-succinocarboxamide)-imidazole <=> 1-(5'-Phosphoribosyl)-5-amino-4-imidazolecarboxamide. 1-(5'-Phosphoribosyl)-5-amino-4-(N-succinocarboxamide)-imidazole <=> Fumarate + 1-(5'-Phosphoribosyl)-5-amino-4-imidazolecarboxamide (R04559, EC 4.3.2.2). Catalysed by adenylosuccinate lyase: BJI67_07590.
(10) 1-(5'-Phosphoribosyl)-5-amino-4-imidazolecarboxamide <=> 1-(5'-Phosphoribosyl)-5-formamido-4-imidazolecarboxamide. 10-Formyltetrahydrofolate + 1-(5'-Phosphoribosyl)-5-amino-4-imidazolecarboxamide <=> Tetrahydrofolate + 1-(5'-Phosphoribosyl)-5-formamido-4-imidazolecarboxamide (R04560, EC 2.1.2.3). Catalysed by phosphoribosylaminoimidazolecarboxamide formyltransferase / IMP cyclohydrolase: BJI67_02905.
(11) 1-(5'-Phosphoribosyl)-5-formamido-4-imidazolecarboxamide <=> IMP. IMP + H2O <=> 1-(5'-Phosphoribosyl)-5-formamido-4-imidazolecarboxamide (R01127, EC 3.5.4.10). Catalysed by phosphoribosylaminoimidazolecarboxamide formyltransferase / IMP cyclohydrolase: BJI67_02905.

## Reaction sequence 5
(1) beta-D-Glucose 6-phosphate <=> D-Glucono-1,5-lactone 6-phosphate. beta-D-Glucose 6-phosphate + NADP+ <=> D-Glucono-1,5-lactone 6-phosphate + NADPH + H+ (R02736, EC 1.1.1.363, 1.1.1.49). Catalysed by glucose-6-phosphate 1-dehydrogenase: BJI67_05045. Alternatively: beta-D-Glucose 6-phosphate + NAD+ <=> D-Glucono-1,5-lactone 6-phosphate + NADH + H+ (R10907, EC 1.1.1.363). Catalysed by glucose-6-phosphate 1-dehydrogenase: BJI67_05045.
(2) D-Glucono-1,5-lactone 6-phosphate <=> 6-Phospho-D-gluconate. D-Glucono-1,5-lactone 6-phosphate + H2O <=> 6-Phospho-D-gluconate (R02035, EC 3.1.1.31). Catalysed by 6-phosphogluconolactonase: BJI67_04330.
(3) 6-Phospho-D-gluconate <=> D-Ribulose 5-phosphate. 6-Phospho-D-gluconate + NADP+ <=> D-Ribulose 5-phosphate + CO2 + NADPH + H+ (R01528, EC 1.1.1.44). Catalysed by 6-phosphogluconate dehydrogenase: BJI67_08645. Alternatively: 6-Phospho-D-gluconate + NAD+ <=> D-Ribulose 5-phosphate + CO2 + NADH + H+ (R10221, EC 1.1.1.343). Catalysed by 6-phosphogluconate dehydrogenase: BJI67_08645.
(4) D-Ribulose 5-phosphate <=> D-Xylulose 5-phosphate. Reaction R01529 (BJI67_14195), as in step 13 of reaction sequence 2.
(5) From the product of step 3: D-Ribulose 5-phosphate <=> D-Ribose 5-phosphate. Reaction R01056 (BJI67_14100), as in step 12 of reaction sequence 2.
(6) D-Ribose 5-phosphate + D-Xylulose 5-phosphate <=> Sedoheptulose 7-phosphate + D-Glyceraldehyde 3-phosphate. Reaction R01641 (BJI67_14365), as in step 11 of reaction sequence 2.
(7) Sedoheptulose 7-phosphate + D-Glyceraldehyde 3-phosphate <=> D-Erythrose 4-phosphate + D-Fructose 6-phosphate. Reaction R08575 (BJI67_04335), as in step 9 of reaction sequence 2.
(8) D-Erythrose 4-phosphate + D-Xylulose 5-phosphate <=> D-Fructose 6-phosphate + D-Glyceraldehyde 3-phosphate. Reaction R01067 (BJI67_14365), as in step 7 of reaction sequence 2.
(9) D-Fructose 6-phosphate <=> alpha-D-Glucose 6-phosphate. alpha-D-Glucose 6-phosphate <=> D-Fructose 6-phosphate (R13199, EC 5.3.1.9). Catalysed by glucose-6-phosphate isomerase: BJI67_05050.
(10) alpha-D-Glucose 6-phosphate <=> beta-D-Glucose 6-phosphate (R02739, EC 5.3.1.9). Catalysed by glucose-6-phosphate isomerase: BJI67_05050.

## Reaction sequence 6
(1) Acetyl-CoA + Oxaloacetate <=> Citrate. Citrate + CoA <=> Acetyl-CoA + H2O + Oxaloacetate (R00351, EC 2.3.3.1). Catalysed by citrate synthase: BJI67_06155.
(2) Citrate <=> Isocitrate. Citrate <=> cis-Aconitate + H2O (R01325, EC 4.2.1.3). Catalysed by aconitate hydratase: BJI67_07620. Then: Isocitrate <=> cis-Aconitate + H2O (R01900, EC 4.2.1.3). Catalysed by aconitate hydratase: BJI67_07620. Alternatively: Citrate <=> Isocitrate (R01324, EC 4.2.1.3). Catalysed by aconitate hydratase: BJI67_07620.
(3) Isocitrate <=> 2-Oxoglutarate. Isocitrate + NADP+ <=> Oxalosuccinate + NADPH + H+ (R01899, EC 1.1.1.42). Catalysed by isocitrate dehydrogenase: BJI67_07640. Then: Oxalosuccinate <=> 2-Oxoglutarate + CO2 (R00268, EC 1.1.1.42). Catalysed by isocitrate dehydrogenase: BJI67_07640. Alternatively: Isocitrate + NADP+ <=> 2-Oxoglutarate + CO2 + NADPH + H+ (R00267, EC 1.1.1.42). Catalysed by isocitrate dehydrogenase: BJI67_07640.
(4) 2-Oxoglutarate + Enzyme N6-(lipoyl)lysine => [Dihydrolipoyllysine-residue succinyltransferase] S-succinyldihydrolipoyllysine. 2-Oxoglutarate + Thiamin diphosphate <=> 3-Carboxy-1-hydroxypropyl-ThPP + CO2 (R00621, EC 1.2.4.2). Catalysed by 2-oxoglutarate dehydrogenase E1 component: BJI67_00195. Then: 3-Carboxy-1-hydroxypropyl-ThPP + Enzyme N6-(lipoyl)lysine <=> [Dihydrolipoyllysine-residue succinyltransferase] S-succinyldihydrolipoyllysine + Thiamin diphosphate (R03316, EC 1.2.4.2). Catalysed by 2-oxoglutarate dehydrogenase E1 component: BJI67_00195. Alternatively: 2-Oxoglutarate + Enzyme N6-(lipoyl)lysine <=> [Dihydrolipoyllysine-residue succinyltransferase] S-succinyldihydrolipoyllysine + CO2 (R01700, EC 1.2.4.2). Catalysed by 2-oxoglutarate dehydrogenase E1 component: BJI67_00195.
(5) [Dihydrolipoyllysine-residue succinyltransferase] S-succinyldihydrolipoyllysine => Succinyl-CoA + Enzyme N6-(dihydrolipoyl)lysine. Succinyl-CoA + Enzyme N6-(dihydrolipoyl)lysine <=> CoA + [Dihydrolipoyllysine-residue succinyltransferase] S-succinyldihydrolipoyllysine (R02570, EC 2.3.1.61). Catalysed by 2-oxoglutarate dehydrogenase E2 component (dihydrolipoamide succinyltransferase): BJI67_00190.
(6) Enzyme N6-(dihydrolipoyl)lysine <=> Enzyme N6-(lipoyl)lysine. Enzyme N6-(dihydrolipoyl)lysine + NAD+ <=> Enzyme N6-(lipoyl)lysine + NADH + H+ (R07618, EC 1.8.1.4). Catalysed by dihydrolipoyl dehydrogenase: BJI67_00185, BJI67_07030, BJI67_11105, BJI67_12110, BJI67_15560.
(7) Succinyl-CoA <=> Succinate. ATP + Succinate + CoA <=> ADP + Orthophosphate + Succinyl-CoA (R00405, EC 6.2.1.5). Catalysed by succinyl-CoA synthetase alpha subunit: BJI67_13185; succinyl-CoA synthetase beta subunit: BJI67_13190.
(8) Succinate <=> Fumarate. Quinone + Succinate <=> Hydroquinone + Fumarate (R02164, EC 1.3.5.1). Catalysed by succinate dehydrogenase flavoprotein subunit: BJI67_07515; succinate dehydrogenase iron-sulfur subunit: BJI67_07520; succinate dehydrogenase cytochrome b subunit: BJI67_07505; succinate dehydrogenase membrane anchor subunit: BJI67_07510.
(9) Fumarate <=> (S)-Malate. (S)-Malate <=> Fumarate + H2O (R01082, EC 4.2.1.2). Catalysed by fumarate hydratase, class II: aspA (BJI67_07595).
(10) (S)-Malate <=> Oxaloacetate. (S)-Malate + NAD+ <=> Oxaloacetate + NADH + H+ (R00342, EC 1.1.1.37). Catalysed by malate dehydrogenase: BJI67_08925.

## Reaction sequence 7
(1) Pyruvate <=> (S)-2-Acetolactate. (S)-2-Acetolactate + CO2 <=> 2 Pyruvate (R00226, EC 2.2.1.6). Catalysed by acetolactate synthase I/II/III large subunit: BJI67_06105; acetolactate synthase I/III small subunit: BJI67_06110.
(2) (S)-2-Acetolactate <=> 3-Hydroxy-3-methyl-2-oxobutanoic acid (R05071, EC 1.1.1.86). Catalysed by ketol-acid reductoisomerase: BJI67_06115.
(3) 3-Hydroxy-3-methyl-2-oxobutanoic acid => (R)-2,3-Dihydroxy-3-methylbutanoate. (R)-2,3-Dihydroxy-3-methylbutanoate + NADP+ <=> 3-Hydroxy-3-methyl-2-oxobutanoic acid + NADPH + H+ (R04440, EC 1.1.1.86). Catalysed by ketol-acid reductoisomerase: BJI67_06115.
- Alternative to steps 2-3: (S)-2-Acetolactate => (R)-2,3-Dihydroxy-3-methylbutanoate. (R)-2,3-Dihydroxy-3-methylbutanoate + NADP+ <=> (S)-2-Acetolactate + NADPH + H+ (R04439, EC 1.1.1.86). Catalysed by ketol-acid reductoisomerase: BJI67_06115.
(4) (R)-2,3-Dihydroxy-3-methylbutanoate <=> 3-Methyl-2-oxobutanoic acid. (R)-2,3-Dihydroxy-3-methylbutanoate <=> 3-Methyl-2-oxobutanoic acid + H2O (R04441, EC 4.2.1.9). Catalysed by dihydroxy-acid dehydratase: BJI67_04985, BJI67_08060.
(5) 3-Methyl-2-oxobutanoic acid <=> L-Valine. L-Valine + 2-Oxoglutarate <=> 3-Methyl-2-oxobutanoic acid + L-Glutamate (R01214, EC 2.6.1.42). Catalysed by branched-chain amino acid aminotransferase: BJI67_00655, BJI67_03015.
(6) New starting compound: 2-Oxobutanoate <=> (S)-2-Aceto-2-hydroxybutanoate. Pyruvate + 2-Oxobutanoate <=> (S)-2-Aceto-2-hydroxybutanoate + CO2 (R08648, EC 2.2.1.6). Catalysed by acetolactate synthase I/II/III large subunit: BJI67_06105; acetolactate synthase I/III small subunit: BJI67_06110.
(7) (S)-2-Aceto-2-hydroxybutanoate <=> (R)-3-Hydroxy-3-methyl-2-oxopentanoate (R05069, EC 1.1.1.86). Catalysed by ketol-acid reductoisomerase: BJI67_06115.
(8) (R)-3-Hydroxy-3-methyl-2-oxopentanoate => (R)-2,3-Dihydroxy-3-methylpentanoate. (R)-2,3-Dihydroxy-3-methylpentanoate + NADP+ <=> (R)-3-Hydroxy-3-methyl-2-oxopentanoate + NADPH + H+ (R05068, EC 1.1.1.86). Catalysed by ketol-acid reductoisomerase: BJI67_06115.

Name of this pathway: Metabolic pathways - Acidihalobacter aeolianus
KEGG pathway aaeo01100
Class: Pathway map
